Nucleotides in Methanosarcina acetivorans C2A
Subsystem of OptFlux repository model iMB745, a genome-scale metabolic model of Methanosarcina acetivorans C2A. It holds 2 reactions and 2 genes.
The model file names no subsystems; reactions are grouped by the subsystem or pathway that their identifiers have in BiGG, VMH, KEGG or MetaCyc, so a group may be only a fragment of its pathway.

1. Adenylate kinase (d form)
   damp + datp <=> 2 dadp  (cytoplasm)
   Genes: MA_RS05715 [MA1096]

2. Nucleoside-diphosphate kinase (ATP dIDP), EC 2.7.4.6
   atp + didp <=> adp + ditp  (cytoplasm)
   Genes: ndk [MA1524]